Transport, Outer Membrane in an organism or community that the file does not name
Subsystem of 946 (emmaatlls/git_repository), a genome-scale metabolic model of an organism or community that the file does not name. It holds 3 reactions.
The model file names no subsystems; reactions are grouped by the subsystem or pathway that their identifiers have in BiGG, VMH, KEGG or MetaCyc, so a group may be only a fragment of its pathway.

- H+ [periplasm] + Siroheme [extracellular space] => H+ [cytosol] + Siroheme [periplasm]. Siroheme ton dependend transport system  extracellular to periplasm, no gene assigned.
Boundary reactions, periplasm, both ways: Flavin adenine dinucleotide oxidized; 3 Hydroxytetradecanoic acid.